Fructose and mannose metabolism in Saccharomyces cerevisiae S288C
Subsystem of The Consensus Genome-Scale Metabolic Model of Yeast (hongzhonglu/digital_cell_course), a genome-scale metabolic model of Saccharomyces cerevisiae S288C. It holds 8 reactions and 9 genes.

1. mannose-1-phosphate guanylyltransferase (r_0722), EC 2.7.7.13
   D-mannose 1-phosphate + GTP + H+ => diphosphate + GDP-alpha-D-mannose  (cytoplasm)
   Genes: PSA1

2. phosphomannomutase (r_0902), EC 5.4.2.8
   D-mannose 1-phosphate <=> D-mannose 6-phosphate  (cytoplasm)
   Genes: SEC53

3. mannose-6-phosphate isomerase (r_0723), EC 5.3.1.8
   D-mannose 6-phosphate <=> D-fructose 6-phosphate  (cytoplasm)
   Genes: PMI40
   Note: alternative MetaNetX ID MNXR124423 (PR #220)

4. 6-phosphofructo-2-kinase (r_0090), EC 2.7.1.105
   ATP + D-fructose 6-phosphate => ADP + beta-D-fructose 2,6-bisphosphate + H+  (cytoplasm)
   Genes: PFK26 or PFK27

5. fructose-2,6-bisphosphate 2-phosphatase (r_0448), EC 3.1.3.46
   beta-D-fructose 2,6-bisphosphate + H2O => D-fructose 6-phosphate + phosphate  (cytoplasm)
   Genes: YLR345W or FBP26

6. fructose-1-phosphate kinase (r_1797)
   ATP + D-fructose 1-phosphate => ADP + D-fructose 1,6-bisphosphate + H+  (cytoplasm)

7. ATP:D-fructose-6-phosphate 2-phosphotransferase (r_4282), EC 2.7.1.105, 3.1.3.46
   ATP + beta-D-Fructose 6-phosphate => ADP + beta-D-fructose 2,6-bisphosphate + H+  (cytoplasm)
   Genes: YLR345W
   Note: added after new annotation (PR #142)

8. D-glyceraldehyde kinase (r_4748), EC 2.7.1.28
   ATP + D-glyceraldehyde => ADP + glyceraldehyde 3-phosphate + H+  (cytoplasm)
   Genes: DAK1 or DAK2
   Note: New rxns from databases curation (PR #304)

Genes: PFK26, PFK27, YLR345W, FBP26, PSA1, PMI40, SEC53, DAK1, DAK2